Cell Envelope Biosynthesis in an organism or community that the file does not name
Subsystem of CL_bin_11_pep (JianfengLiu1/Biohydrogen_GEMs_iMeta), a genome-scale metabolic model of an organism or community that the file does not name. It holds 19 reactions and 12 genes.
The model file names no subsystems; reactions are grouped by the subsystem or pathway that their identifiers have in BiGG, VMH, KEGG or MetaCyc, so a group may be only a fragment of its pathway.

- 2 D-Alanine + ATP <-> ADP + D-Alanyl-D-alanine + H+ + Phosphate in the cytosol. D-alanine-D-alanine ligase (reversible) (EC 6.3.2.4), encoded by CL_bin_11_GM000649. Rhea 11224, 11225; KEGG R01150; MetaNetX MNXR95678.
- D-Alanyl-D-alanine + ATP + UDP-N-acetylmuramoyl-L-alanyl-D-gamma-glutamyl-meso-2,6-diaminopimelate -> ADP + H+ + Phosphate + UDP-N-acetylmuramoyl-L-alanyl-D-glutamyl-meso-2,6-diaminopimeloyl-D-alanyl-D-alanine in the cytosol. UDP-N-acetylmuramoyl-L-alanyl-D-glutamyl-meso-2,6-diaminopimeloyl-D-alanyl-D-alanine synthetase (EC 6.3.2.10), encoded by CL_bin_11_GM001597. MetaNetX MNXR105094.
- Undecaprenyl phosphate + UDP-N-acetylmuramoyl-L-alanyl-D-glutamyl-meso-2,6-diaminopimeloyl-D-alanyl-D-alanine -> Undecaprenyl-diphospho-N-acetylmuramoyl-L-alanyl-D-glutamyl-meso-2,6-diaminopimeloyl-D-alanyl-D-alanine + UMP in the cytosol. Phospho-N-acetylmuramoyl-pentapeptide-transferase (meso-2,6-diaminopimelate) (EC 2.7.8.13), encoded by CL_bin_11_GM001598. MetaNetX MNXR102373.
- UDP-N-acetyl-D-glucosamine + Undecaprenyl-diphospho-N-acetylmuramoyl-L-alanyl-D-glutamyl-meso-2,6-diaminopimeloyl-D-alanyl-D-alanine -> H+ + Undecaprenyl-diphospho-N-acetylmuramoyl-(N-acetylglucosamine)-L-ala-D-glu-meso-2,6-diaminopimeloyl-D-ala-D-ala + UDP in the cytosol. UDP-N-acetylglucosamine-N-acetylmuramyl-(pentapeptide)pyrophosphoryl-undecaprenol N-acetylglucosamine transferase (EC 2.4.1.227), encoded by CL_bin_11_GM001610. Rhea 31227, 31228; KEGG R05032, R06174; MetaNetX MNXR139325.
- Ethanolamine -> Acetaldehyde + Ammonium in the cytosol. Ethanolamine ammonia-lyase (EC 4.3.1.7), no gene assigned. Rhea 15313, 15314; KEGG R00749; MetaNetX MNXR97968.
- H2O + Tetradecanoyl-CoA (n-C14:0CoA) -> CoA + H+ + Tetradecanoate (n-C14:0) in the cytosol. Fatty-acid-CoA thioesterase (tetradecanoate) (EC 3.1.2.2), no gene assigned. MetaNetX MNXR99129.
- H2O + Palmitoyl-CoA (n-C16:0CoA) -> CoA + H+ + Hexadecanoate (n-C16:0) in the cytosol. Fatty-acid-CoA thioesterase (hexadecanoate) (EC 3.1.2.2, 3.1.2.22), no gene assigned. Rhea 16645, 16646; KEGG R01274; MetaNetX MNXR99131.
- H2O + Hexadecenoyl-CoA (n-C16:1CoA) -> CoA + H+ + Hexadecenoate (n-C16:1) in the cytosol. Fatty-acid-CoA thioesterase (hexadecenoate), no gene assigned. MetaNetX MNXR99132.
- H2O + Octadecenoyl-CoA (n-C18:1CoA) -> CoA + H+ + Octadecenoate (n-C18:1) in the cytosol. Fatty-acid-CoA thioesterase (octadecenoate), no gene assigned. MetaNetX MNXR99134.
- Acetyl-CoA + D-Glucosamine 1-phosphate -> N-Acetyl-D-glucosamine 1-phosphate + CoA + H+ in the cytosol. Glucosamine-1-phosphate N-acetyltransferase (EC 2.3.1.157, 2.3.1.4), encoded by CL_bin_11_GM001140. MetaNetX MNXR99841.
- N-Acetyl-D-glucosamine 1-phosphate + H+ + UTP -> Diphosphate + UDP-N-acetyl-D-glucosamine in the cytosol. UDP-N-acetylglucosamine diphosphorylase (EC 2.7.7.23), encoded by CL_bin_11_GM001140. MetaNetX MNXR105033.
- Phosphoenolpyruvate + UDP-N-acetyl-D-glucosamine -> Phosphate + UDP-N-acetyl-3-O-(1-carboxyvinyl)-D-glucosamine in the cytosol. UDP-N-acetylglucosamine 1-carboxyvinyltransferase (EC 2.5.1.7), encoded by CL_bin_11_GM000190. Rhea 18681, 18682; KEGG R00660; MetaNetX MNXR105032.
- H+ + NADPH + UDP-N-acetyl-3-O-(1-carboxyvinyl)-D-glucosamine -> NADP+ + UDP-N-acetylmuramate in the cytosol. UDP-N-acetylenolpyruvoylglucosamine reductase (EC 1.3.1.98), encoded by CL_bin_11_GM000487 or CL_bin_11_GM000491. Rhea 12248, 12249; KEGG R03192; MetaNetX MNXR141027.
- L-Alanine + ATP + UDP-N-acetylmuramate -> ADP + H+ + Phosphate + UDP-N-acetylmuramoyl-L-alanine in the cytosol. UDP-N-acetylmuramoyl-L-alanine synthetase (EC 6.3.2.8), encoded by CL_bin_11_GM001609. Rhea 23372, 23373; KEGG R03193; MetaNetX MNXR141024.
- ATP + D-Glutamate + UDP-N-acetylmuramoyl-L-alanine -> ADP + H+ + Phosphate + UDP-N-acetylmuramoyl-L-alanyl-D-glutamate in the cytosol. UDP-N-acetylmuramoyl-L-alanyl-D-glutamate synthetase (EC 6.3.2.9), no gene assigned. Rhea 16429, 16430; KEGG R02783; MetaNetX MNXR105038.
- Meso-2,6-Diaminoheptanedioate + ATP + UDP-N-acetylmuramoyl-L-alanyl-D-glutamate -> ADP + H+ + Phosphate + UDP-N-acetylmuramoyl-L-alanyl-D-gamma-glutamyl-meso-2,6-diaminopimelate in the cytosol. UDP-N-acetylmuramoyl-L-alanyl-D-glutamyl-meso-2,6-diaminopimelate synthetase (EC 6.3.2.13), encoded by CL_bin_11_GM001596. MetaNetX MNXR105013.
- D-Glucose 1-phosphate + H+ + UTP -> Diphosphate + UDPglucose in the cytosol. UTP-glucose-1-phosphate uridylyltransferase (irreversible) (EC 2.7.7.64, 2.7.7.9), encoded by CL_bin_11_GM001152. Rhea 19889, 19890; KEGG R00289; MetaNetX MNXR143121.
- D-Glucosamine 1-phosphate <-> D-Glucosamine 6-phosphate in the cytosol. Phosphoglucosamine mutase (EC 5.4.2.10), no gene assigned. Rhea 23424, 23425; KEGG R02060; MetaNetX MNXR102526.
- H2O + Undecaprenyl diphosphate -> H+ + Phosphate + Undecaprenyl phosphate in the cytosol. Undecaprenyl-diphosphatase, encoded by CL_bin_11_GM000493. Rhea 17069, 17070; MetaNetX MNXR105042.

Genes: CL_bin_11_GM000649, CL_bin_11_GM001140, CL_bin_11_GM001152, CL_bin_11_GM001598, CL_bin_11_GM001596, CL_bin_11_GM000190, CL_bin_11_GM001610, CL_bin_11_GM001609, CL_bin_11_GM000487, CL_bin_11_GM000491, CL_bin_11_GM000493, CL_bin_11_GM001597